One subsystem of AGORA2 Salmonella enterica subsp enterica serovar Enteritidis str 648899 3 17, a genome-scale metabolic model of Salmonella enterica subsp enterica serovar Enteritidis str 648899 3 17, version 2.01: 19 reactions and 30 genes.

- L-aspartate + H2O + O2 => Hydrogen peroxide + Ammonium + Oxaloacetate in the cytosol. L-aspartate oxidase (EC 1.4.3.16), encoded by WP_000989184.1 or SEEE9317_RS46755.
- L-aspartate + Fumarate => H+ + Iminoaspartate + Succinate in the cytosol. L-aspartate oxidase (EC 1.4.3.16), no gene assigned.
- Dihydroxyacetone phosphate + Iminoaspartate => 2 H2O + phosphate + quinolinate(2-) in the cytosol. quinolinate synthase (EC 4.1.99.-), encoded by 984221.3.1224.peg.
- 2 H+ + 5-Phospho-alpha-D-ribose 1-diphosphate + quinolinate(2-) => CO2 + Nicotinate D-ribonucleotide + Diphosphate in the cytosol. Nicotinate-Nucleotide Diphosphorylase (Carboxylating) (EC 2.4.2.19), encoded by 984221.3.4391.peg.
- ATP + H+ + Nicotinate D-ribonucleotide => Deamino-NAD+ + Diphosphate in the cytosol. Nicotinate-Nucleotide Adenylyltransferase (EC 2.7.7.1, 2.7.7.18), encoded by 984221.3.1656.peg.
- ATP + Deamino-NAD+ + Ammonium => AMP + H+ + NAD+ + Diphosphate in the cytosol. NAD synthase (nh3) (EC 6.3.1.5, 6.3.5.1), encoded by 984221.3.3727.peg.
- ATP + Deamino-NAD+ + L-glutamine + H2O => AMP + L-glutamate + H+ + NAD+ + Diphosphate in the cytosol. NAD Synthase (Glutamine-Hydrolysing) (EC 6.3.5.1), encoded by WP_000970028.1.
- 5,6-Dimethylbenzimidazole + Nicotinate D-ribonucleotide => N1-(5-Phospho-alpha-D-ribosyl)-5,6-dimethylbenzimidazole + H+ + Nicotinate in the cytosol. Nicotinate-nucleotide dimethylbenzimidazole phosphoribosyltransferase (EC 2.4.2.21), encoded by SEEE9317_RS41620 or WP_001193983.1.
- H+ + Nicotinate + 5-Phospho-alpha-D-ribose 1-diphosphate => Nicotinate D-ribonucleotide + Diphosphate in the cytosol. NAPRTase (EC 2.4.2.11), encoded by SEEE9317_RS29440 or WP_000191404.1.
- H2O + Nicotinate D-ribonucleotide => Nicotinate D-ribonucleoside + phosphate in the cytosol. Nicotinate D-Ribonucleotide Phosphohydrolase (EC 3.1.3.-, 3.1.3.5), encoded by SEEE9317_RS47490 or SEEE9317_RS28820 or SEEE9317_RS31815 or SEEE9317_RS31120.
- H+ + Nicotinate + alpha-D-Ribose 1-phosphate <=> Nicotinate D-ribonucleoside + phosphate in the cytosol. nucleotide phosphatase (EC 2.4.2.1), encoded by SEEE9317_RS29110 or (WP_000224865.1 or WP_001119748.1).
- L-aspartate + O2 => Hydrogen peroxide + H+ + Iminoaspartate in the cytosol. L-aspartate oxidase (EC 1.4.3.16), encoded by 984221.3.4700.peg.
- ATP + NAD+ => ADP + H+ + NADP+ in the cytosol. NAD Kinase (EC 2.7.1.23), encoded by SEEE9317_RS43955.
- dTTP + NAD+ => dTDP + H+ + NADP+ in the cytosol. NAD kinase (dTTP) (EC 2.7.1.23), encoded by SEEE9317_RS43955.
- ATP + H+ + NMN => NAD+ + Diphosphate in the cytosol. nicotinamide-nucleotide adenylyltransferase (EC 2.7.7.1, 2.7.7.18), encoded by SEEE9317_RS29080 or SEEE9317_RS32510.
- ADP + H+ + NMN => ATP + N-Ribosylnicotinamide in the cytosol. NMN phosphatase (EC 3.1.3.2), encoded by SEEE9317_RS29080 or SEEE9317_RS28765.
- phosphate + N-Ribosylnicotinamide <=> H+ + Nicotinamide + alpha-D-Ribose 1-phosphate in the cytosol. Purine-Nucleoside Phosphorylase (EC 2.4.2.-, 2.4.2.1), encoded by SEEE9317_RS29110 or (WP_001119748.1 or WP_000224865.1).
- H2O + Nicotinamide => Nicotinate + Ammonium in the cytosol. nicotinamidase (EC 3.5.1.19), encoded by SEEE9317_RS42705 or WP_000106464.1.
- NAD+ + NADPH <=> NADH + NADP+ in the cytosol. NAD(P) transhydrogenase (B-specific) (EC 1.6.1.1), encoded by (SEEE9317_RS31235 or WP_001120789.1) or SEEE9317_RS25365 or (SEEE9317_RS25360 or WP_000014056.1).

Subsystem: NAD metabolism